Arginine and proline metabolism in Eggerthella lenta
Subsystem of 84112.3 (emmamglass/PATHGENN), a genome-scale metabolic model of Eggerthella lenta. It holds 28 reactions and 42 genes.
The model file names no subsystems; reactions are grouped by the subsystem or pathway that their identifiers have in BiGG, VMH, KEGG or MetaCyc, so a group may be only a fragment of its pathway.
Identifiers like tna:CTN_1319 are KEGG genes, often of other species, which seem to stand in for this genome's matching genes.

- (2S,4R)-2-amino-4-hydroxypentanedioate + 2-Oxoglutarate <=> (2R)-2-hydroxy-4-oxopentanedioate + L-Glutamate in the cytosol. L-erythro-4-Hydroxyglutamate:2-oxoglutarate aminotransferase (EC 2.6.1.1, 2.6.1.23), encoded by tna:CTN_1319 or ele:Elen_0186.
- N-Acetylornithine + L-Glutamate <=> Ornithine + N-Acetyl-L-glutamate in the cytosol. 2-N-acetyl-L-ornithine:L-glutamate N-acetyltransferase (EC 2.3.1.35), encoded by ele:Elen_2343 or ele:Elen_0033.
- Ornithine + Carbamoylphosphate => Citrulline + Phosphate + H+ in the cytosol. Carbamoyl-phosphate:L-ornithine carbamoyltransferase (EC 2.1.3.3), encoded by kcr:Kcr_0501 or ele:Elen_0413 or ele:Elen_2708 or stq:Spith_0607 or swo:Swol_2287 or ele:Elen_1948.
- L-Arginine + GABA <=> 4-Guanidinobutanoate + Ornithine in the cytosol. L-Arginine:4-Aminobutanoate Amidinotransferase (EC 2.1.4.1), encoded by ele:Elen_0143.
- Ornithine + H+ => Putrescine + CO2 in the cytosol. Ornithine Decarboxylase (EC 4.1.1.17), encoded by nsh:GXM_10276.
- N-Acetyl-L-glutamate + ATP <=> n-acetylglutamyl-phosphate + ADP in the cytosol. ACETYLGLUTKIN-RXN (EC 2.7.2.8), encoded by ele:Elen_2342.
- NADPH + H+ + n-acetylglutamyl-phosphate <=> NADP + Phosphate + 2-Acetamido-5-oxopentanoate in the cytosol. N-Acetyl-G-Glutamyl-Phosphate Reductase, Irreversible, Mitochondrial (EC 1.2.1.38), encoded by ele:Elen_2344.
- 2-Oxoglutarate + N-Acetylornithine <=> 2-Acetamido-5-oxopentanoate + L-Glutamate in the cytosol. 2-N-acetyl-L-ornithine:2-oxoglutarate 5-aminotransferase (EC 2.6.1.11), encoded by ele:Elen_2341.
- Acetyl-CoA + L-Glutamate => CoA + H+ + N-Acetyl-L-glutamate in the cytosol. Amino-Acid N-Acetyltransferase (EC 2.3.1.1), encoded by ele:Elen_2343 or ele:Elen_0033 or dov:DSCO28_16580.
- ATP + L-Glutamate <=> ADP + L-Glutamyl 5-phosphate in the cytosol. ATP-L-glutamate 5-phosphotransferase (EC 2.7.2.11), encoded by ele:Elen_2010.
- L-Glutamyl 5-phosphate + NADPH + H+ => L-Glutamate5-semialdehyde + NADP + Phosphate in the cytosol. Glutamate-5-Semialdehyde Dehydrogenase, Glyoxysome (EC 1.2.1.41), encoded by ele:Elen_2009.
- Creatinine + H2O <=> Creatine in the cytosol. Creatinine amidohydrolase (EC 3.5.2.10), encoded by ele:Elen_1160.
- L-Proline => D-Proline in the cytosol. Proline Racemase (EC 5.1.1.4), encoded by apra:G3A50_21160.
- L-Arginine + H2O => NH3 + Citrulline in the cytosol. ARGININE-DEIMINASE-RXN (EC 3.5.3.6), encoded by ele:Elen_0153 or amic:Ami3637_09000 or pht:BLM14_25645 or ele:Elen_1949.
- 4-Guanidinobutanamide + H2O => 4-Guanidinobutanoate + NH3 in the cytosol. 4-Guanidinobutanamide amidohydrolase (EC 3.5.1.4), encoded by ele:Elen_2928 or ele:Elen_2995 or ele:Elen_0762 or lagg:B0E33_10030.
- Agmatine + H2O => N-Carbamoylputrescine + NH3 in the cytosol. AGMATINE-DEIMINASE-RXN (EC 3.5.3.12), encoded by ele:Elen_0412 or ele:Elen_0672 or ele:Elen_0678.
- Urea + ATP + H2CO3 <=> Allophanate + ADP + Phosphate + H+ in the cytosol. Urea:carbon-dioxide ligase (ADP-forming) (EC 6.3.4.6), encoded by hadh:FRZ61_06650.
- Allophanate + H2O + 3 H+ => 2 CO2 + 2 NH3 in the cytosol. Urea-1-carboxylate amidohydrolase (EC 3.5.1.54), encoded by rsp:RSP_3449.
- NADP + L-Proline <=> 1-Pyrroline-5-carboxylate + NADPH + 2 H+ in the cytosol. 1-pyrroline-5-carboxylate reductase (EC 1.5.1.2), encoded by ele:Elen_2285 or tphg:FUT81_06700 or fpla:A4U99_07255.
- NAD + L-Proline <=> NADH + 2 H+ + 1-Pyrroline-5-carboxylate in the cytosol. 1-pyrroline-5-carboxylate reductase (EC 1.5.1.2), encoded by ele:Elen_2285 or tphg:FUT81_06700 or fpla:A4U99_07255.
- trans-4-Hydroxy-L-proline + NAD <=> 3-Hydroxy-L-1-pyrroline-5-carboxylate + NADH + 2 H+ in the cytosol. HPROa (EC 1.5.1.2), encoded by ele:Elen_2285 or tphg:FUT81_06700 or fpla:A4U99_07255.
- NADP + trans-4-Hydroxy-L-proline <=> NADPH + 2 H+ + 3-Hydroxy-L-1-pyrroline-5-carboxylate in the cytosol. L-hydroxyproline dehydrogenase (NADP) (EC 1.5.1.2), encoded by ele:Elen_2285 or tphg:FUT81_06700 or fpla:A4U99_07255.
- N4-Acetylaminobutanal + H2O + NAD <=> 4-Acetamidobutanoate + NADH + 2 H+ in the cytosol. N4-Acetylaminobutanal:NAD+ oxidoreductase (EC 1.2.1.3), encoded by ele:Elen_1838 or ele:Elen_2479.
- 4-Aminobutanal + H2O + NADP <=> NADPH + 2 H+ + GABA in the cytosol. 4-Aminobutyraldehyde:NAD+ oxidoreductase (EC 1.2.1.3), encoded by ele:Elen_1838 or ele:Elen_2479.
- H2O + NAD + 4-Aminobutanal <=> NADH + 2 H+ + GABA in the cytosol. 1-pyrroline dehydrogenase (EC 1.2.1.-, 1.2.1.19, 1.2.1.3), encoded by ele:Elen_1838 or ele:Elen_2479.
- H2O + H+ + Creatinine <=> N-Methylhydantoin + NH3 in the cytosol. Creatinine iminohydrolase (EC 3.5.4.1, 3.5.4.21), encoded by loki:Lokiarch_40350.
- N-Methylhydantoin + 2 H2O + ATP => N-Carbamoylsarcosine + ADP + Phosphate + 2 H+ in the cytosol. N-Methylimidazolidine-2,4-dione amidohydrolase (ATP-hydrolysing) (EC 3.5.2.14), encoded by noa:BKM31_08535 or dwd:DSCW_20660.
- gamma-L-Glutamylputrescine + H2O + O2 => gamma-glutamyl-gamma-butyraldehyde + NH3 + H2O2 in the cytosol. rxn05124 (EC 1.4.3.-, 1.4.3.M3), encoded by btt:HD73_0482.